EMBL GEMs Agrobacterium rhizogenes OK036: Pentose phosphate pathway
Organism: Agrobacterium rhizogenes OK036
13 reactions and 18 genes.
The model file names no subsystems; reactions are grouped by the subsystem or pathway that their identifiers have in BiGG, VMH, KEGG or MetaCyc, so a group may be only a fragment of its pathway.

reaction | equation | compartment | EC | gene rule | PMID
Sedoheptulose 1,7-bisphosphate D-glyceraldehyde-3-phosphate-lyase | Sedoheptulose 1,7-bisphosphate ⇌ Dihydroxyacetone phosphate + D-Erythrose 4-phosphate | cytosol | 4.1.2.13 | WP_034484643.1 | -
Transaldolase | Glyceraldehyde 3-phosphate + Sedoheptulose 7-phosphate ⇌ D-Erythrose 4-phosphate + D-Fructose 6-phosphate | cytosol | 2.2.1.2 | WP_034483191.1 or WP_034485800.1 | -
Transketolase | D-Erythrose 4-phosphate + D-Xylulose 5-phosphate ⇌ D-Fructose 6-phosphate + Glyceraldehyde 3-phosphate | cytosol | 2.2.1.1 | WP_034476076.1 or (WP_034479772.1 and WP_034479773.1) | -
Transketolase | Alpha-D-Ribose 5-phosphate + D-Xylulose 5-phosphate ⇌ Glyceraldehyde 3-phosphate + Sedoheptulose 7-phosphate | cytosol | 2.2.1.1 | WP_034476076.1 or (WP_034479772.1 and WP_034479773.1) | -
Glucose 6-phosphate dehydrogenase | D-Glucose 6-phosphate + NADP+ ⇌ 6-phospho-D-glucono-1,5-lactone + H+ + NADPH | cytosol | 1.1.1.49 | WP_034487834.1 or WP_034488504.1 | -
6-phosphogluconolactonase | 6-phospho-D-glucono-1,5-lactone + H2O → 6-Phospho-D-gluconate + H+ | cytosol | 3.1.1.31 | WP_034484482.1 or WP_034488506.1 | -
6-phosphogluconate dehydratase | 6-Phospho-D-gluconate → 2-Dehydro-3-deoxy-D-gluconate 6-phosphate + H2O | cytosol | 4.2.1.12 | WP_034488508.1 | -
2-dehydro-3-deoxy-phosphogluconate aldolase | 2-Dehydro-3-deoxy-D-gluconate 6-phosphate → Glyceraldehyde 3-phosphate + Pyruvate | cytosol | 4.1.2.55 | WP_034483260.1 | -
Phosphogluconate dehydrogenase | 6-Phospho-D-gluconate + NADP+ → CO2 + NADPH + D-Ribulose 5-phosphate | cytosol | 1.1.1.44 | WP_034477379.1 or WP_034480810.1 | -
Ribulose 5-phosphate 3-epimerase | D-Ribulose 5-phosphate ⇌ D-Xylulose 5-phosphate | cytosol | 5.1.3.1 | WP_034477712.1 or WP_034478009.1 | -
Ribose-5-phosphate isomerase | Alpha-D-Ribose 5-phosphate ⇌ D-Ribulose 5-phosphate | cytosol | 5.3.1.6 | WP_034477355.1 or WP_034484610.1 | -
Glucose 6 phosphate isomerase | D-Glucose 6-phosphate ⇌ Beta D glucose 6 phosphate | cytosol | 5.3.1.9 | - | -
Beta-D-Glucose-6-phosphate NADP+ 1-oxoreductase | NADP+ + Beta D glucose 6 phosphate → 6-phospho-D-glucono-1,5-lactone + H+ + NADPH | cytosol | 1.1.1.49 | WP_034487834.1 or WP_034488504.1 | -

Genes: WP_034483260.1, WP_034488508.1, WP_034484643.1, WP_034487834.1, WP_034488504.1, WP_034477379.1, WP_034480810.1, WP_034484482.1, WP_034488506.1, WP_034477712.1, WP_034478009.1, WP_034477355.1, WP_034484610.1, WP_034483191.1, WP_034485800.1, WP_034476076.1, WP_034479772.1, WP_034479773.1